Pathway: Pentose and glucuronate interconversions - Campylobacter fetus subsp. fetus 04/554
KEGG pathway cft00040
Organism: Campylobacter fetus subsp. fetus 04/554 (Prokaryotes > Bacteria > Campylobacterota > Campylobacter)
Derived from the reference map by orthology, which does not show that the pathway is active here.
Class: Metabolism > Carbohydrate metabolism

Reactions:
  UDP-glucose <=> UDP-glucuronate. UDP-glucose + H2O + 2 NAD+ <=> UDP-glucuronate + 2 NADH + 2 H+ (R00286, EC 1.1.1.22). Catalysed by UDPglucose 6-dehydrogenase: ugd (CFF04554_1403).
  D-Glucose 1-phosphate => UDP-glucose. UTP + D-Glucose 1-phosphate <=> Diphosphate + UDP-glucose (R00289, EC 2.7.7.9). Catalysed by UTP--glucose-1-phosphate uridylyltransferase: galU (CFF04554_0078).
  D-Altronate => 2-Dehydro-3-deoxy-D-gluconate. D-Altronate <=> 2-Dehydro-3-deoxy-D-gluconate + H2O (R01540, EC 4.2.1.7). Catalysed by altronate dehydratase large subunit: uxaA (CFF04554_1051).
  D-Ribulose 5-phosphate <=> D-Xylulose 5-phosphate (R01529, EC 5.1.3.1). Catalysed by ribulose-phosphate 3-epimerase: rpe (CFF04554_0867).
  D-Ribulose 1-phosphate <=> Glycerone phosphate + Glycolaldehyde (R12696, EC 4.1.2.17). Catalysed by L-fuculose-phosphate aldolase: CFF04554_0563.
